One subsystem of AGORA2 Campylobacter coli BIGS0003, a genome-scale metabolic model of Campylobacter coli BIGS0003, version 2.01: 14 reactions and 8 genes.

- gamma-Coniceine + NADPH <-> Coniine + NADP+ in the cytosol. Gamma-Coniceine reductase, encoded by WP_038854333.1.
- Caffeoyl-CoA + Pelargonidin 3,5-di-beta-D-glucoside <-> CoA + H+ + Pelargonidin 3-glucoside 5-caffeoylglucoside in the cytosol. hydroxycinnamoyl-CoA:anthocyanidin 3,5-diglucoside 5-O-glucoside-6-O-hydroxycinnamoyltransferase, encoded by IC04_RS0103800.
- Caffeoyl-CoA + Delphinidin 3,5-diglucoside <-> CoA + Delphinidin 3-glucoside 5-caffoyl-glucoside + H+ in the cytosol. hydroxycinnamoyl-CoA:anthocyanidin 3,5-diglucoside 5-O-glucoside-6-O-hydroxycinnamoyltransferase, encoded by IC04_RS0103800.
- 4-coumaroyl-CoA(4-) + Pelargonidin 3,5-di-beta-D-glucoside <-> Pelargonidin 3-O-beta-D-glucoside 5-O-(6-coumaroyl-beta-D-glucoside) + CoA in the cytosol. hydroxycinnamoyl-CoA:anthocyanidin 3,5-diglucoside 5-O-glucoside-6-O-hydroxycinnamoyltransferase, encoded by IC04_RS0103800.
- 4-coumaroyl-CoA(4-) + Delphinidin 3,5-diglucoside <-> Delphinidin 3-O-beta-D-glucoside 5-O-(6-coumaroyl-beta-D-glucoside) + CoA in the cytosol. hydroxycinnamoyl-CoA:anthocyanidin 3,5-diglucoside 5-O-glucoside-6-O-hydroxycinnamoyltransferase, encoded by IC04_RS0103800.
- Caffeoyl-CoA + Cyanin <-> Cyanidin 3-glucoside 5-caffeoylglucoside + CoA + H+ in the cytosol. hydroxycinnamoyl-CoA:anthocyanidin 3,5-diglucoside 5-O-glucoside-6-O-hydroxycinnamoyltransferase, encoded by IC04_RS0103800.
- 4-coumaroyl-CoA(4-) + Cyanin <-> Cyanidin 3-O-beta-D-glucoside 5-O-(6-coumaroyl-beta-D-glucoside) + CoA in the cytosol. hydroxycinnamoyl-CoA:anthocyanidin 3,5-diglucoside 5-O-glucoside-6-O-hydroxycinnamoyltransferase, encoded by IC04_RS0103800.
- anthranilate + Malonyl-CoA <-> CoA + N-Malonylanthranilate in the cytosol. Malonyl-CoA:anthranilate N-malonyltransferase, encoded by IC04_RS0102445.
- 16-Methoxy-2,3-dihydro-3-hydroxytabersonine + S-Adenosyl-L-methionine <-> S-Adenosyl-L-homocysteine + Deacetoxyvindoline + H+ in the cytosol. S-adenosyl-L-methionine:16-methoxy-2,3-dihydro-3-hydroxytabersonine N-methyltransferase, encoded by WP_038854798.1 or IC04_RS0103205.
- NAD+ + (R)-Mandelate <-> Benzoylformate + H+ + NADH in the cytosol. (R)-mandelate:NAD+ 2-oxidoreductase, encoded by IC04_RS0106500 or WP_038832141.1.
- H2O + NAD+ + (R)-(+)-Citronellal <-> Citronellate + 2 H+ + NADH in the cytosol. (R)-(+)-Citronellal:NAD+ Oxidoreductase, encoded by WP_038832141.1 or IC04_RS0106500.
- H2O + NAD+ + (S)-3,7-Dimethyloct-6-enal <-> Citronellate + 2 H+ + NADH in the cytosol. (S)-(-)-Citronellal:NAD+ Oxidoreductase, encoded by WP_038832141.1 or IC04_RS0106500.
- Violaxanthin <-> Neoxanthin in the cytosol. violaxanthin-neoxanthin isomerase (epoxide-opening), encoded by WP_038830412.1.
- 9-cis-Neoxanthin <-> 9-cis-Violaxanthin in the cytosol. violaxanthin-neoxanthin isomerase (epoxide-opening), encoded by WP_038830412.1.

Subsystem: Flavonoid, isoflavonoid, and polyphenol metabolism